One subsystem of Genome-scale model of Yarrowia lipolytica W29 (yhong075-sketch/iyali26_gem), a genome-scale metabolic model of Yarrowia lipolytica: 14 reactions and 12 genes.

- 1-pyrroline-5-carboxylate + 2 H2O + NAD + H+_p+1 -> L-glutamate + NADH in the mitochondria. 1-pyrroline-5-carboxylate dehydrogenase (EC 1.2.1.88), encoded by YALI1_B12993g.
- 2-oxoglutarate + L-aspartate <-> L-glutamate + oxaloacetate in the mitochondria. aspartate transaminase (EC 2.6.1.1), encoded by YALI1_B03198g or YALI1_F36966g.
- 2-oxoglutarate + L-alanine <-> pyruvate + L-glutamate in the mitochondria. L-alanine transaminase (EC 2.6.1.2, 2.6.1.1, 2.6.1.5), encoded by YALI1_D08125g.
- 2-oxoglutarate + L-aspartate <-> L-glutamate + oxaloacetate in the peroxisome. aspartate transaminase (EC 2.6.1.1), encoded by YALI1_B03198g or YALI1_F36966g.
- 3-oxalomalate + 3 H+_p+1 <-> glyoxylate + oxaloacetate in the cytoplasm. 3-oxalomalate glyoxylate-lyase (oxaloacetate-forming) (EC 4.1.3.13), no gene assigned.
- L-alanine + glyoxylate -> pyruvate + L-glycine in the cytoplasm. alanine glyoxylate aminotransferase (EC 2.6.1.44), encoded by YALI1_E19852g.
- 2-oxoglutarate + L-aspartate <-> L-glutamate + oxaloacetate in the cytoplasm. aspartate transaminase (EC 2.6.1.1), encoded by YALI1_B03198g or YALI1_F36966g.
- H2O + L-glutamate + NAD -> ammonium + 2-oxoglutarate + NADH in the cytoplasm. glutamate dehydrogenase (NAD) (EC 1.4.1.2, 1.4.1.14, 1.4.1.3, 1.4.1.4), encoded by COBRAProtein363.
- H+_p+1 + ammonium + NADPH + 2-oxoglutarate -> H2O + NADP(+)_C21H28N7O17P3 + L-glutamate in the cytoplasm. glutamate dehydrogenase (NADP) (EC 1.4.1.4, 1.4.1.13, 1.4.1.3), encoded by YALI1_F23664g.
- ammonium + L-glutamate + ATP -> phosphate + L-glutamine + ADP in the cytoplasm. glutamine synthetase (EC 6.3.1.2), encoded by COBRAProtein367.
- H2O + L-glutamine + ATP + L-aspartate -> L-glutamate + AMP + diphosphate + L-asparagine in the cytoplasm. asparagine synthase (glutamine-hydrolysing) (EC 6.3.5.4), encoded by YALI1_A13454g or YALI1_F35822g.
- ammonium + L-glutamate + ATP -> phosphate + L-glutamine + ADP in the cytoplasm. L-Glutamate:ammonia ligase (ADP-forming) (EC 6.3.1.2), encoded by YALI1_D16151g or COBRAProtein367.
- 2-oxoglutarate + NADH + L-glutamine -> 2 L-glutamate + NAD in the cytoplasm. glutamate synthase (NADH2) (EC 1.4.1.14), encoded by YALI1_B26112g.
- H2O + L-glutamine -> ammonium + L-glutamate in the cytoplasm. glutaminase (EC 3.5.1.2, 1.4.1.13, 1.4.1.14, 1.4.7.1, 2.6.1.85), no gene assigned.

Subsystem: Alanine, aspartate and glutamate metabolism